AGORA2 Escherichia coli DEC4F: Glyoxylate and dicarboxylate metabolism
Organism: Escherichia coli DEC4F
16 reactions and 37 genes.

1. 2-Hydroxy-3-oxoadipate glyoxylate-lyase (carboxylating)
   2-Hydroxy-3-oxoadipate + Carbon dioxide <-> 2-Oxoglutarate + glyoxylate + proton  (cytosol)
   Genes: BC56_RS11565

2. glyoxalate carboligase, EC 4.1.1.47
   2 glyoxylate + proton -> 2-Hydroxy-3-oxopropanoate + Carbon dioxide  (cytosol)
   Genes: WP_001096881.1 or BC56_RS22750
   MetaNetX MNXR2736

3. hydroxypyruvate isomerase, EC 5.3.1.22
   3-hydroxypyruvate <-> 2-Hydroxy-3-oxopropanoate  (cytosol)
   Genes: BC56_RS22745 or WP_000943570.1
   MetaNetX MNXR3014

4. tartronate semialdehyde reductase irreversible
   2-Hydroxy-3-oxopropanoate + proton + Nicotinamide adenine dinucleotide - reduced -> D-glycerate + Nicotinamide adenine dinucleotide  (cytosol)
   Genes: (BC56_RS07645 or WP_000765822.1 or WP_001303675.1 or BC56_RS22740) or (BC56_RS22740 or WP_001303675.1 or WP_000765822.1 or BC56_RS07645)

5. Glycerate Kinase, EC 2.7.1.165, 2.7.1.31
   ATP + D-glycerate -> D-Glycerate 2-phosphate + ADP + proton  (cytosol)
   Genes: BC56_RS15070 or BC56_RS10850 or WP_001302086.1
   KEGG R08572; MetaNetX MNXR100329

6. tartronate semialdehyde reductase, NADP, EC 1.1.1.60
   2-Hydroxy-3-oxopropanoate + proton + Nicotinamide adenine dinucleotide phosphate - reduced <-> D-glycerate + Nicotinamide adenine dinucleotide phosphate  (cytosol)
   Genes: (BC56_RS07645 or WP_000765822.1 or WP_001303675.1 or BC56_RS22740) or (BC56_RS07645 or WP_000765822.1 or BC56_RS22740 or WP_001303675.1)
   MetaNetX MNXR6034

7. Glyoxylate Oxidase
   glyoxylate + Water + Nicotinamide adenine dinucleotide -> 2 proton + Nicotinamide adenine dinucleotide - reduced + oxalate(2-)  (cytosol)
   Genes: WP_000153502.1 or WP_001301920.1 or WP_001075665.1 or WP_000048659.1 or WP_000115947.1
   MetaNetX MNXR100304

8. Glyoxylate synthase, reversible, EC 2.3.3.9
   Coenzyme A + proton + L-malate <-> Acetyl-CoA + glyoxylate + Water  (cytosol)
   Genes: 868154.3.4749_44.peg
   MetaNetX MNXR3388

9. Formate Dehydrogenase, EC 1.2.1.2
   Formate + Nicotinamide adenine dinucleotide -> Carbon dioxide + Nicotinamide adenine dinucleotide - reduced  (cytosol)
   Genes: BC56_RS16640 or (BC56_RS16630 or BC56_RS16625) or BC56_RS16635 or BC56_RS16755 or (BC56_RS04245 or BC56_RS04240) or BC56_RS04255 or BC56_RS04250 or BC56_RS04235
   Rhea 15988; KEGG R00519; MetaNetX MNXR99475

10. Glycolaldehyde dehydrogenase, EC 1.2.1.21
   glycolaldehyde + Water + Nicotinamide adenine dinucleotide <-> glycolate + 2 proton + Nicotinamide adenine dinucleotide - reduced  (cytosol)
   Genes: BC56_RS16365
   MetaNetX MNXR2565

11. lacaldehyde reductase (S-propane-1,2-diol forming), EC 1.1.1.77
   proton + (S)-lactaldehyde + Nicotinamide adenine dinucleotide - reduced <-> (S)-propane-1,2-diol + Nicotinamide adenine dinucleotide  (cytosol)
   Genes: (WP_000013588.1 or BC56_RS09270) or (WP_000013588.1 or BC56_RS09270)
   Rhea 15936; KEGG R02258; MetaNetX MNXR95714

12. Phosphoglycolate Phosphatase, EC 3.1.3.18
   2-phosphonatoglycolate(3-) + Water -> glycolate + hydrogenphosphate  (cytosol)
   Genes: WP_000032691.1 or BC56_RS06715
   MetaNetX MNXR4193

13. (R,R)-tartrate carboxy-lyase (D-glycerate-forming), irreversible
   proton + L-tartrate -> Carbon dioxide + D-glycerate  (cytosol)
   Genes: BC56_RS14255 and BC56_RS14255

14. L(+)-tartrate dehydratase, EC 4.2.1.32
   L-tartrate -> Water + Oxaloacetate  (cytosol)
   Genes: BC56_RS07940 or BC56_RS07945
   MetaNetX MNXR8544

15. tartrate dehydrogenase, EC 1.1.1.93
   Nicotinamide adenine dinucleotide + L-tartrate <-> proton + Nicotinamide adenine dinucleotide - reduced + Oxaloglycolate  (cytosol)
   Genes: (BC56_RS14255 and BC56_RS14255) or (WP_000978495.1 or BC56_RS14255)
   MetaNetX MNXR93883

16. meso-Tartaric acid:NAD+ oxidoreductase, EC 1.1.1.93
   Nicotinamide adenine dinucleotide + meso-Tartrate <-> proton + Nicotinamide adenine dinucleotide - reduced + Oxaloglycolate  (cytosol)
   Genes: (BC56_RS14255 and BC56_RS14255) or (BC56_RS14255 or WP_000978495.1)
   MetaNetX MNXR7120